EMBL GEMs Ruminiclostridium thermocellum ATCC 27405, a genome-scale metabolic model of Ruminiclostridium thermocellum ATCC 27405: subsystems with one or two reactions
The model file names no subsystems; reactions are grouped by the subsystem or pathway that their identifiers have in BiGG, VMH, KEGG or MetaCyc, so a group may be only a fragment of its pathway.

Tyrosine metabolism
- H2O + Nicotinamide adenine dinucleotide + 2-Hydroxy-5-carboxymethylmuconate-Semialdehyde → 2 H+ + Nicotinamide adenine dinucleotide - reduced + 5-Carboxymethyl-2-hydroxymuconate in the cytosol. 4 carboxy 2 hydroxymuconate 6 semialdehyde dehydrogenase (EC 1.2.1.60), no gene assigned.
- H+ + 5-Carboxy-2-oxohept-3-enedioate → CO2 + 2-Hydroxyhepta-2-4-dienedioate in the cytosol. 5 carboxy 2 oxohept 3 enedioate decarboxylation, no gene assigned.

Propanoate metabolism
- ATP + Coenzyme A + Propionate (n-C3:0) → AMP + Propanoyl-CoA + Diphosphate in the cytosol. Acetyl-CoA synthase (propionate) (EC 6.2.1.17), encoded by CTHE_RS02860 [WP_003517611_1].
- ATP + Bicarbonate + Propanoyl-CoA → ADP + H+ + (S)-Methylmalonyl-CoA + Phosphate in the cytosol. Propionyl-CoA carboxylase (EC 6.4.1.3), encoded by CTHE_RS03640 [WP_003516184_1] and CTHE_RS03650 [WP_004463312_1].

Nucleotides
- DAMP + DATP ⇌ 2 DADP in the cytosol. Adenylate kinase (d form), encoded by CTHE_RS15255 [WP_003518549_1].

Thiamine metabolism
- 5-amino-1-(5-phospho-D-ribosyl)imidazole + 2 H+ → 4-Amino-5-hydroxymethyl-2-methylpyrimidine + Glycolaldehyde + Phosphate in the cytosol. 4 amino 5 hydroxymethyl 2 methylpyrimidine synthetase, encoded by thiC [WP_003516504_1].

Glycerolipid metabolism
- D-Glyceraldehyde + H+ + Nicotinamide adenine dinucleotide phosphate - reduced → Glycerol + Nicotinamide adenine dinucleotide phosphate in the cytosol. Alcohol dehydrogenase  glycerol  NADP (EC 1.1.1.72), encoded by CTHE_RS00785 [WP_003518031_1] or CTHE_RS01235 [WP_011837781_1].
- D-Glyceraldehyde + H2O + Nicotinamide adenine dinucleotide → (R)-Glycerate + 2 H+ + Nicotinamide adenine dinucleotide - reduced in the cytosol. D-Glyceraldehyde dehydrogenase (EC 1.2.1.3), encoded by CTHE_RS11640 [WP_003521649_1].

Redox Metabolism
- Formaldehyde + H2O + Nicotinamide adenine dinucleotide → Formate + 2 H+ + Nicotinamide adenine dinucleotide - reduced in the cytosol. Aldehyde dehydrogenase  formaldehyde  NAD (EC 1.2.1.46), encoded by CTHE_RS11640 [WP_003521649_1].

Tryptophan metabolism
- H2O + Nicotinamide adenine dinucleotide + Indole 3 acetaldehyde → 2 H+ + Nicotinamide adenine dinucleotide - reduced + Indole 3 acetate in the cytosol. Aldehyde dehydrogenase (indole-3-acetaldehyde, NAD) (EC 1.2.1.3), encoded by CTHE_RS11640 [WP_003521649_1].
- 2-Oxoglutarate + L-Tryptophan ⇌ L-Glutamate + Indolepyruvate in the cytosol. Tryptophan transaminase (EC 2.6.1.27), encoded by CTHE_RS01895 [WP_003512630_1] or CTHE_RS03005 [WP_011837875_1].

Phenylalanine, tyrosine and tryptophan biosynthesis
- Chorismate + Ammonium → Anthranilate + H+ + H2O + Pyruvate in the cytosol. Anthranilate synthase 2 (EC 4.1.3.27), encoded by trpE [WP_003517208_1] and CTHE_RS04520 [WP_004463400_1].

Sulfur metabolism
- Adenosine 5'-phosphosulfate + Reduced thioredoxin → AMP + 2 H+ + Sulfite + Oxidized thioredoxin in the cytosol. Adenosine 5'-phosphosulfate reductase; (EC 1.8.4.10), encoded by CTHE_RS13235 [WP_020457853_1].
- 3 H2O + 3 Nicotinamide adenine dinucleotide phosphate + Methanethiol ⇌ 4 H+ + Methanesulfonate + 3 Nicotinamide adenine dinucleotide phosphate - reduced in the cytosol. Metanesulfonate reductase  NADPH2 (EC 1.8.2.2), no gene assigned.

ATP-driven transport
- ATP [cytosol] + H2O [cytosol] + L-Arginine [extracellular space] → ADP [cytosol] + L-Arginine [cytosol] + H+ [cytosol] + Phosphate [cytosol]. L-arginine transport via ABC system (EC 3.6.3.21), encoded by CTHE_RS11850 [WP_003513493_1] and CTHE_RS11845 [WP_003518460_1] and abc-f [WP_020457750_1].

Aromatic Compound degradation
- ATP + Coenzyme A + 4 H+ + Benzoate → AMP + Diphosphate + Benzoyl-CoA in the cytosol. Benzoate CoA ligase (EC 6.2.1.25), no gene assigned.
- Coenzyme A + 4 H+ + O-Succinylbenzoyl-CoA ⇌ Succinyl-CoA + Benzoyl-CoA in the cytosol. Benzoylsuccinyl-CoA thiolase, no gene assigned.

Starch and sucrose metabolism
- H2O + Cellobiose → 2 D-Glucose in the cytosol. Beta-glucosidase (EC 3.2.1.74), encoded by CTHE_RS06525 [WP_003517480_1].

Butanoate metabolism
- Nicotinamide adenine dinucleotide + R R 2 3 Butanediol ⇌ H+ + Nicotinamide adenine dinucleotide - reduced + R Acetoin in the cytosol. R R  butanediol dehydrogenase (EC 1.1.1.4), encoded by CTHE_RS02020 [WP_003512674_1].
- CO2 + H2O ⇌ H+ + Bicarbonate in the cytosol. HCO3 equilibration reaction (EC 4.2.1.1), spontaneous (no gene).

Oxidative Phosphorylation
- ATP [cytosol] + H2O [cytosol] + Calcium [extracellular space] → ADP [cytosol] + Calcium [cytosol] + H+ [cytosol] + Phosphate [cytosol]. Calcium transport via ABC system (EC 3.6.3.8), encoded by CTHE_RS09950 [WP_011838303_1].
- H+ + Nicotinamide adenine dinucleotide phosphate - reduced + Oxidized thioredoxin → Nicotinamide adenine dinucleotide phosphate + Reduced thioredoxin in the cytosol. Thioredoxin reductase (NADPH) (EC 1.8.1.9), encoded by trxB [WP_003513934_1] or CTHE_RS10105 [WP_003513937_1].

Cellulose Metabolism
- Phosphate + Cellobiose ⇌ D-Glucose 1-phosphate + D-Glucose in the cytosol. Cellobiose phosphorylase (EC 2.4.1.20), encoded by CTHE_RS01430 [WP_003518177_1].
- 124 H2O + Celluose (n=500 repeating units, beta-1,4 glc) → 125 Cellulose (n=4 repeating units) in the extracellular space. Endoglucanase (beta-1,4 glc) (extracellular), encoded by CTHE_RS07265 [WP_003518268_1].

Alternate Carbon and Nitrogen source, Amines and Polyamines Metabolism
- H2O + Choline sulfate → Choline + H+ + Sulfate in the cytosol. CHOLINE-SULFATASE-RXN (EC 3.1.6.6), encoded by CTHE_RS00325 [WP_003518405_1].

Wood Ljungadhl Pathway
- H2O + Carbon monoxide + Ferredoxin (oxidized form 4:2) → CO2 + 2 H+ + Ferredoxin (reduced form 4:2) in the cytosol. Carbon monoxide dehydrogenase / acetyl-CoA synthase 2, encoded by cooS [WP_020457926_1].
- H+ + 5,10-Methylenetetrahydrofolate + 2 Nicotinamide adenine dinucleotide - reduced + Ferredoxin (oxidized form 4:2) ⇌ 5-Methyltetrahydrofolate + 2 Nicotinamide adenine dinucleotide + Ferredoxin (reduced form 4:2) in the cytosol. 5,10-methylenetetrahydrofolate reductase (Ferredoxin) Electron bifurcating, no gene assigned.

cyanophycin metabolism
- 2 H2O + Cyanophycin (multi-Larginyl-poli [L--aspartic acid]) polimer (n+2) → L-Arginine + L-Aspartate + Cyanophycin (multi-Larginyl-poli [L--aspartic acid]) polimer (n) in the cytosol. Cyanophycinase, encoded by CTHE_RS11470 [WP_020457739_1].
- L-Arginine + L-Aspartate + 2 ATP + Cyanophycin (multi-Larginyl-poli [L--aspartic acid]) polimer (n) → 2 ADP + 2 H+ + 2 Phosphate + Cyanophycin (multi-Larginyl-poli [L--aspartic acid]) polimer (n+2) in the cytosol. Cyanophycin sinthetase, encoded by cphA [WP_020457738_1].

Riboflavin metabolism
- GTP + 3 H2O → Formate + 2 H+ + Diphosphate + 2 5 Diamino 6 hydroxy 4 5 phosphoribosylamino pyrimidine in the cytosol. GTP cyclohydrolase II, encoded by CTHE_RS00545 [WP_003512109_1].
- H+ + H2O + 2 5 Diamino 6 hydroxy 4 5 phosphoribosylamino pyrimidine → 5-Amino-6-(5'-phosphoribosylamino)uracil + Ammonium in the cytosol. Diaminohydroxyphosphoribosylaminopyrimidine deaminase, encoded by ribD [WP_003512104_1].

Fatty Acid Degradation
- ATP + Coenzyme A + Tetradecanoate (n-C14:0) → AMP + Diphosphate + Tetradecanoyl-CoA (n-C14:0CoA) in the cytosol. Fatty acid  CoA ligase  tetradecanoate, encoded by CTHE_RS16335 [WP_003511658_1] or CTHE_RS00690 [WP_003512157_1] or CTHE_RS01225 [WP_003512356_1].

Fatty Acid Metabolism
- ATP + 9 Coenzyme A + 7 Flavin adenine dinucleotide oxidized + 8 H2O + 8 Nicotinamide adenine dinucleotide + Octadecenoate (n-C18:1) → 9 Acetyl-CoA + AMP + 7 Flavin adenine dinucleotide reduced + 8 H+ + 8 Nicotinamide adenine dinucleotide - reduced + Diphosphate in the cytosol. FAO10, no gene assigned.
- ATP + 9 Coenzyme A + 8 Flavin adenine dinucleotide oxidized + 8 H2O + 8 Nicotinamide adenine dinucleotide + Octadecanoate (n-C18:0) → 9 Acetyl-CoA + AMP + 8 Flavin adenine dinucleotide reduced + 8 H+ + 8 Nicotinamide adenine dinucleotide - reduced + Diphosphate in the cytosol. Fatty acid oxidation (octadecanoate), no gene assigned.

Fatty acid synthesis
- 3 H+ + Malonyl-[acyl-carrier protein] + 2 Nicotinamide adenine dinucleotide phosphate - reduced + Palmitoyl-ACP (n-C16:0ACP) → Acyl carrier protein + CO2 + H2O + 2 Nicotinamide adenine dinucleotide phosphate + Octadecanoyl-ACP (n-C18:0ACP) in the cytosol. Fatty acid biosynthesis (n-C18:0), no gene assigned.

Phosphate and sulfur
- Methanesulfonate + O2 + Flavin mononucleotide reduced → Formaldehyde + FMN + H+ + H2O + Sulfite in the cytosol. FmnRD dependent monooxygenase  methanesulfonate, no gene assigned.
- O2 + Taurine + Flavin mononucleotide reduced → FMN + H+ + H2O + Sulfite + Aminoacetaldehyde in the cytosol. FMN dependent monooxygenase  taurine, no gene assigned.

Galactose metabolism
- H2O + Tryptophanyl-beta-D-glucuronide → D-Glucuronate + H+ + L-Tryptophan in the cytosol. Beta-glucuronidase (tryptophanyl), no gene assigned.
- L-Tryptophan + UDP-D-glucuronate ⇌ UDP + Tryptophanyl-beta-D-glucuronide in the cytosol. Glucuronosyltransferase (tryptophanyl), no gene assigned.

Putative Transporters
- 4-Aminobutanoate [cytosol] + L-Glutamate [extracellular space] ⇌ L-Glutamate [cytosol] + 4-Aminobutanoate [extracellular space]. 4-aminobutyrate/glutamate antiport, no gene assigned.

Glyoxylate and dicarboxylate metabolism
- Glyoxylate + H2O + Nicotinamide adenine dinucleotide → 2 H+ + Nicotinamide adenine dinucleotide - reduced + Oxalate in the cytosol. Glyoxylate oxidase, encoded by CTHE_RS11640 [WP_003521649_1].

Glyoxylate Metabolism
- ATP + (R)-Glycerate → 3-Phospho-D-glycerate + ADP + H+ in the cytosol. Glycerate kinase (EC 2.7.1.31), encoded by CTHE_RS08235 [WP_011838128_1].

Calvin cycle/Pentose phosphate pathway
- (R)-S-Lactoylglutathione ⇌ Reduced glutathione + Methylglyoxal in the cytosol. Glyoxalase I; Ni-dependent (EC 4.4.1.5), no gene assigned.

Nitrite metabolism
- 2 H+ + Nicotinamide adenine dinucleotide - reduced + Hydroxylamine → H2O + Nicotinamide adenine dinucleotide + Ammonium in the cytosol. Hydroxylamine reductase (EC 1.7.99.1), encoded by hcp [WP_003511951_1].

Laminarine Metabolism
- H2O + Laminaribiose → 2 D-Glucose in the cytosol. Laminaribiase, encoded by CTHE_RS06525 [WP_003517480_1].
- 14 H2O + Laminarin (n=30 repeat units, beta -1,3 glc) → 15 Laminaribiose in the extracellular space. Laminarinase (extracellular), encoded by CTHE_RS14640 [WP_020457929_1].

Fructose and mannose metabolism
- GTP + H+ + D-Mannose 1-phosphate → GDP-D-mannose + Diphosphate in the cytosol. Mannose 1 phosphate guanylyltransferase (EC 2.7.7.13), encoded by CTHE_RS16280 [WP_003511635_1] or CTHE_RS13785 [WP_003512894_1] or CTHE_RS10175 [WP_020457671_1].
- Nicotinamide adenine dinucleotide + D-Sorbitol → D-Fructose + H+ + Nicotinamide adenine dinucleotide - reduced in the cytosol. D sorbitol dehydrogenase  D fructose producing (EC 1.1.1.15), encoded by CTHE_RS02020 [WP_003512674_1] or CTHE_RS12735 [WP_003513182_1].

1 2 Propanediol Catabolism
- Coenzyme A + Nicotinamide adenine dinucleotide + Propanal ⇌ H+ + Nicotinamide adenine dinucleotide - reduced + Propanoyl-CoA in the cytosol. Methylmalonate-semialdehyde dehydrogenase (propanol) (EC 1.2.1.87), no gene assigned.

NAD Metabolism
- ATP + Deamino-NAD+ + L-Glutamine + H2O → AMP + L-Glutamate + H+ + Nicotinamide adenine dinucleotide + Diphosphate in the cytosol. Nicotinate-mononucleotide adenylyltransferase (EC 6.3.5.1), encoded by CTHE_RS01685 [WP_011837809_1].
- Phosphate + N Ribosylnicotinamide C11H15N2O5 ⇌ H+ + Nicotinamide + Alpha-D-Ribose 1-phosphate in the cytosol. Purine nucleoside phosphorylase (EC 2.4.2.1), encoded by CTHE_RS06250 [WP_003518858_1].

Nicotinate and nicotinamide metabolism
- H+ + Nicotinate + 5-Phospho-alpha-D-ribose 1-diphosphate → Nicotinate D-ribonucleotide + Diphosphate in the cytosol. NAPRTase (EC 2.4.2.11), encoded by CTHE_RS06130 [WP_003519168_1].

Purine metabolism
- ATP + IDP → ADP + ITP in the cytosol. Nucleoside diphosphate kinase  ATPIDP (EC 2.7.4.6), encoded by ndk [WP_003516225_1].

Biomass and maintenance functions
- ATP + H2O → ADP + H+ + Phosphate in the cytosol. Nucleoside-triphosphatase (ATP) (EC 3.6.4.9), encoded by ftsH [WP_003513547_1] or dnaK [WP_003517018_1] or rsgA [WP_003517657_1].
- ATP + H2O → ADP + H+ + Phosphate in the cytosol. ATP maintenance requirement (EC 3.6.1.15, 3.6.1.3, 3.6.1.5), spontaneous (no gene).

Nitrogen metabolism
- 3 Ubiquinol-8 [cytosol] + 2 H+ [periplasm] + Nitrite [periplasm] → 3 Ubiquinone-8 [cytosol] + 2 H2O [periplasm] + Ammonium [periplasm]. Nitrite Reductase (Ubiquinole-8, periplasm), no gene assigned.
- 3 Menaquinol 8 [cytosol] + 2 H+ [periplasm] + Nitrite [periplasm] → 3 Menaquinone 8 [cytosol] + 2 H2O [periplasm] + Ammonium [periplasm]. Nitrite Reductase (Menaquinole-8, periplasm), no gene assigned.

Nitrate Reduction Pathway
- 5 H+ + Nitrite + 2 Ferredoxin (reduced form 4:2) → H2O + 2 Ferredoxin (oxidized form 4:2) + Hydroxylamine in the cytosol. Nitrite Reductase (hydroxylamine forming), no gene assigned.

Photorespiration/Glyoxylate Degredation
- H+ + Oxalate → CO2 + Formate in the cytosol. Oxalate decarboxylase (EC 4.1.1.2), encoded by CTHE_RS06770 [WP_003516977_1] or WP_080514911.1.

TCA cycle
- ATP + Bicarbonate + Pyruvate → ADP + H+ + Oxaloacetate + Phosphate in the cytosol. Pyruvate carboxylase (EC 6.4.1.1), encoded by CTHE_RS10825 [WP_003514175_1].

Central Metabolism
- ATP + Phosphate + Pyruvate → AMP + H+ + Phosphoenolpyruvate + Diphosphate in the cytosol. Pyruvate,phosphate dikinase. (EC 2.7.9.1), encoded by ppdK [WP_011838049_1].

Nucleotides and nucleic acids
- ATP + 2-(Formamido)-N1-(5-phospho-D-ribosyl)acetamidine → ADP + 5-amino-1-(5-phospho-D-ribosyl)imidazole + H+ + Phosphate in the cytosol. Phosphoribosylaminoimidazole synthetase (EC 6.3.3.1), encoded by WP_003517454.1.

Secondary transporters
- H+ [extracellular space] + D-Sorbitol [extracellular space] → H+ [cytosol] + D-Sorbitol [cytosol]. D sorbitol transport in via proton symport, no gene assigned.

Glycogen and sucrose metabolism
- D-Fructose 6-phosphate + UDPglucose → H+ + Sucrose 6-phosphate + UDP in the cytosol. Sucrose phosphate synthase (EC 2.4.1.14), encoded by CTHE_RS14065 [WP_003512797_1].

Alanine, aspartate and glutamate metabolism
- Pyruvate + L-Serine ⇌ L-Alanine + Hydroxypyruvate in the cytosol. Serine-pyruvate aminotransferase (EC 2.6.1.51), encoded by CTHE_RS01380 [WP_003512411_1].

Oxidoreduction of electron transfer metabolites
- H+ + Nicotinamide adenine dinucleotide phosphate - reduced + Succinyl-CoA ⇌ Coenzyme A + Nicotinamide adenine dinucleotide phosphate + Succinic semialdehyde in the cytosol. Succinyl-coA reductase (NADPH) (EC 1.2.1.76), no gene assigned.

Cofactor and Prosthetic Group Metabolism
- Hydrogen peroxide + Reduced thioredoxin → 2 H2O + Oxidized thioredoxin in the cytosol. Hydrogen peroxide reductase (thioredoxin) (EC 1.11.1.16), encoded by (trxA [WP_003512626_1] and CTHE_RS07585 [WP_011838087_1]) or (CTHE_RS10105 [WP_003513937_1] and CTHE_RS07585 [WP_011838087_1]).

Glycine, serine, alanine, and threonine metabolism
- L-Threonine → Acetaldehyde + Glycine in the cytosol. Threonine aldolase (EC 4.1.2.5), encoded by glyA [WP_003515671_1].

Aminosugar metabolism
- H2O + UDP-N-acetyl-D-glucosamine → N-Acetyl-D-mannosamine + H+ + UDP in the cytosol. UDP-N-acetyl-D-glucosamine 2-epimerase (Hydrolysis) (EC 5.1.3.7), encoded by neuC [WP_003512900_1] or wecB [WP_020457875_1].

UREA CYCLE
- 2 H+ + H2O + Urea → CO2 + 2 Ammonium in the cytosol. Urease (EC 3.5.1.5), encoded by ureB [WP_003515807_1] and ureE [WP_003515810_1] and CTHE_RS09400 [WP_003515811_1] and ureG [WP_003515812_1] and CTHE_RS09390 [WP_003515814_1] and ureC [WP_011838265_1].